glycine biosynthesis II in Tardibacter chloracetimidivorans
Subsystem of 1921510.0 (lanl/friendlyNets), a genome-scale metabolic model of Tardibacter chloracetimidivorans. It holds 3 reactions.
The model file names no subsystems; reactions are grouped by the subsystem or pathway that their identifiers have in BiGG, VMH, KEGG or MetaCyc, so a group may be only a fragment of its pathway.

- DIHYDROLIPOYL-GCVH + NAD => PROTEIN-LIPOYLLYSINE + NADH + H+ in the cytosol. RXN-8629 (EC 1.8.1.4), no gene assigned.
- Glycine + H+ + PROTEIN-LIPOYLLYSINE => CO2 + AMINOMETHYLDIHYDROLIPOYL-GCVH in the cytosol. glycine:H-protein-lipoyllysine oxidoreductase (decarboxylating, acceptor-amino-methylating) (EC 1.4.4.2), no gene assigned.
- AMINOMETHYLDIHYDROLIPOYL-GCVH + Tetrahydrofolate => NH3 + 5-10-Methylenetetrahydrofolate + DIHYDROLIPOYL-GCVH in the cytosol. [protein]-8-S-aminomethyldihydrolipoyllysine:tetrahydrofolate aminomethyltransferase (ammonia-forming) (EC 2.1.2.10), no gene assigned.